A KEGG organism pathway
Organism: Streptomyces roseirectus (Prokaryotes > Bacteria > Actinomycetota > Streptomyces) (part 6 of 10)
Derived from the reference map by orthology, which does not show that the pathway is active here.

[Further reactions]
  But-2-enoyl-[acyl-carrier protein] <=> Butyryl-[acp]. Butyryl-[acp] + NAD+ <=> But-2-enoyl-[acyl-carrier protein] + NADH + H+ (R04429, EC 1.3.1.9). Catalysed by enoyl-[acyl-carrier protein] reductase / trans-2-enoyl-CoA reductase (NAD+): fabV (IAG44_40835).
  Butyryl-[acp] + Malonyl-[acyl-carrier protein] <=> 3-Oxohexanoyl-[acp]. Butyryl-[acp] + Malonyl-[acyl-carrier protein] <=> 3-Oxohexanoyl-[acp] + CO2 + Acyl-carrier protein (R04952, EC 2.3.1.179). Catalysed by 3-oxoacyl-[acyl-carrier-protein] synthase II: IAG44_20145, IAG44_28180.
  3-Oxohexanoyl-[acp] <=> (3R)-3-Hydroxyhexanoyl-[acyl-carrier protein]. (3R)-3-Hydroxyhexanoyl-[acyl-carrier protein] + NADP+ <=> 3-Oxohexanoyl-[acp] + NADPH + H+ (R04953, EC 1.1.1.100). Catalysed by 3-oxoacyl-[acyl-carrier protein] reductase: IAG44_01205, IAG44_02960, IAG44_03055, IAG44_03515, IAG44_09595, IAG44_09645, IAG44_10400, IAG44_11620, IAG44_16720, IAG44_31260, fabG, IAG44_40285, IAG44_40525, IAG44_41390, IAG44_41400.
  trans-Hex-2-enoyl-[acp] <=> Hexanoyl-[acp]. Hexanoyl-[acp] + NAD+ <=> trans-Hex-2-enoyl-[acp] + NADH + H+ (R04955, EC 1.3.1.9). Catalysed by enoyl-[acyl-carrier protein] reductase / trans-2-enoyl-CoA reductase (NAD+): fabV.
  Hexanoyl-[acp] + Malonyl-[acyl-carrier protein] <=> 3-Oxooctanoyl-[acp]. Hexanoyl-[acp] + Malonyl-[acyl-carrier protein] <=> 3-Oxooctanoyl-[acp] + CO2 + Acyl-carrier protein (R04957, EC 2.3.1.179). Catalysed by 3-oxoacyl-[acyl-carrier-protein] synthase II: IAG44_20145, IAG44_28180.
  3-Oxooctanoyl-[acp] <=> (3R)-3-Hydroxyoctanoyl-[acyl-carrier protein]. (3R)-3-Hydroxyoctanoyl-[acyl-carrier protein] + NADP+ <=> 3-Oxooctanoyl-[acp] + NADPH + H+ (R04536, EC 1.1.1.100). Catalysed by 3-oxoacyl-[acyl-carrier protein] reductase: IAG44_01205, IAG44_02960, IAG44_03055, IAG44_03515, IAG44_09595, IAG44_09645, IAG44_10400, IAG44_11620, IAG44_16720, IAG44_31260, fabG, IAG44_40285, IAG44_40525, IAG44_41390, IAG44_41400.
  trans-Oct-2-enoyl-[acp] <=> Octanoyl-[acp]. Octanoyl-[acp] + NAD+ <=> trans-Oct-2-enoyl-[acp] + NADH + H+ (R04958, EC 1.3.1.9). Catalysed by enoyl-[acyl-carrier protein] reductase / trans-2-enoyl-CoA reductase (NAD+): fabV.
  Octanoyl-[acp] + Malonyl-[acyl-carrier protein] <=> 3-Oxodecanoyl-[acp]. Octanoyl-[acp] + Malonyl-[acyl-carrier protein] <=> 3-Oxodecanoyl-[acp] + CO2 + Acyl-carrier protein (R04960, EC 2.3.1.179). Catalysed by 3-oxoacyl-[acyl-carrier-protein] synthase II: IAG44_20145, IAG44_28180.
  3-Oxodecanoyl-[acp] <=> (3R)-3-Hydroxydecanoyl-[acyl-carrier protein]. (3R)-3-Hydroxydecanoyl-[acyl-carrier protein] + NADP+ <=> 3-Oxodecanoyl-[acp] + NADPH (R04534, EC 1.1.1.100). Catalysed by 3-oxoacyl-[acyl-carrier protein] reductase: IAG44_01205, IAG44_02960, IAG44_03055, IAG44_03515, IAG44_09595, IAG44_09645, IAG44_10400, IAG44_11620, IAG44_16720, IAG44_31260, fabG, IAG44_40285, IAG44_40525, IAG44_41390, IAG44_41400.
  trans-Dec-2-enoyl-[acp] <=> Decanoyl-[acp]. Decanoyl-[acp] + NAD+ <=> trans-Dec-2-enoyl-[acp] + NADH + H+ (R04961, EC 1.3.1.9). Catalysed by enoyl-[acyl-carrier protein] reductase / trans-2-enoyl-CoA reductase (NAD+): fabV.
  Decanoyl-[acp] + Malonyl-[acyl-carrier protein] <=> 3-Oxododecanoyl-[acp]. Decanoyl-[acp] + Malonyl-[acyl-carrier protein] <=> 3-Oxododecanoyl-[acp] + CO2 + Acyl-carrier protein (R04963, EC 2.3.1.179). Catalysed by 3-oxoacyl-[acyl-carrier-protein] synthase II: IAG44_20145, IAG44_28180.
  3-Oxododecanoyl-[acp] <=> (3R)-3-Hydroxydodecanoyl-[acyl-carrier protein]. (3R)-3-Hydroxydodecanoyl-[acyl-carrier protein] + NADP+ <=> 3-Oxododecanoyl-[acp] + NADPH + H+ (R04964, EC 1.1.1.100). Catalysed by 3-oxoacyl-[acyl-carrier protein] reductase: IAG44_01205, IAG44_02960, IAG44_03055, IAG44_03515, IAG44_09595, IAG44_09645, IAG44_10400, IAG44_11620, IAG44_16720, IAG44_31260, fabG, IAG44_40285, IAG44_40525, IAG44_41390, IAG44_41400.
  trans-Dodec-2-enoyl-[acp] <=> Dodecanoyl-[acyl-carrier protein]. Dodecanoyl-[acyl-carrier protein] + NAD+ <=> trans-Dodec-2-enoyl-[acp] + NADH + H+ (R04724, EC 1.3.1.9). Catalysed by enoyl-[acyl-carrier protein] reductase / trans-2-enoyl-CoA reductase (NAD+): fabV.
  Dodecanoyl-[acyl-carrier protein] + Malonyl-[acyl-carrier protein] <=> 3-Oxotetradecanoyl-[acp]. Dodecanoyl-[acyl-carrier protein] + Malonyl-[acyl-carrier protein] <=> 3-Oxotetradecanoyl-[acp] + CO2 + Acyl-carrier protein (R04726, EC 2.3.1.179). Catalysed by 3-oxoacyl-[acyl-carrier-protein] synthase II: IAG44_20145, IAG44_28180.
  3-Oxotetradecanoyl-[acp] <=> (3R)-3-Hydroxytetradecanoyl-[acyl-carrier protein]. (3R)-3-Hydroxytetradecanoyl-[acyl-carrier protein] + NADP+ <=> 3-Oxotetradecanoyl-[acp] + NADPH + H+ (R04566, EC 1.1.1.100). Catalysed by 3-oxoacyl-[acyl-carrier protein] reductase: IAG44_01205, IAG44_02960, IAG44_03055, IAG44_03515, IAG44_09595, IAG44_09645, IAG44_10400, IAG44_11620, IAG44_16720, IAG44_31260, fabG, IAG44_40285, IAG44_40525, IAG44_41390, IAG44_41400.
  trans-Tetradec-2-enoyl-[acp] <=> Tetradecanoyl-[acp]. Tetradecanoyl-[acp] + NAD+ <=> trans-Tetradec-2-enoyl-[acp] + NADH + H+ (R04966, EC 1.3.1.9). Catalysed by enoyl-[acyl-carrier protein] reductase / trans-2-enoyl-CoA reductase (NAD+): fabV.
  Tetradecanoyl-[acp] + Malonyl-[acyl-carrier protein] <=> 3-Oxohexadecanoyl-[acp]. Tetradecanoyl-[acp] + Malonyl-[acyl-carrier protein] <=> 3-Oxohexadecanoyl-[acp] + CO2 + Acyl-carrier protein (R04968, EC 2.3.1.179). Catalysed by 3-oxoacyl-[acyl-carrier-protein] synthase II: IAG44_20145, IAG44_28180.
  3-Oxohexadecanoyl-[acp] <=> (3R)-3-Hydroxypalmitoyl-[acyl-carrier protein]. (3R)-3-Hydroxypalmitoyl-[acyl-carrier protein] + NADP+ <=> 3-Oxohexadecanoyl-[acp] + NADPH + H+ (R04543, EC 1.1.1.100). Catalysed by 3-oxoacyl-[acyl-carrier protein] reductase: IAG44_01205, IAG44_02960, IAG44_03055, IAG44_03515, IAG44_09595, IAG44_09645, IAG44_10400, IAG44_11620, IAG44_16720, IAG44_31260, fabG, IAG44_40285, IAG44_40525, IAG44_41390, IAG44_41400.
  trans-Hexadec-2-enoyl-[acp] <=> Hexadecanoyl-[acp]. Hexadecanoyl-[acp] + NAD+ <=> trans-Hexadec-2-enoyl-[acp] + NADH + H+ (R04969, EC 1.3.1.9). Catalysed by enoyl-[acyl-carrier protein] reductase / trans-2-enoyl-CoA reductase (NAD+): fabV.
  3-Oxopropanoate <=> 3-Hydroxypropanoate. 3-Hydroxypropanoate + NADP+ <=> 3-Oxopropanoate + NADPH + H+ (R09289, EC 1.1.1.-). Catalysed by 3-hydroxypropanoate dehydrogenase: IAG44_14030.
  3-Hydroxypropionyl-CoA <=> Propenoyl-CoA. 3-Hydroxypropionyl-CoA <=> Propenoyl-CoA + H2O (R03045, EC 4.2.1.17). Catalysed by enoyl-CoA hydratase: IAG44_11860; 3-hydroxyacyl-CoA dehydrogenase / enoyl-CoA hydratase / 3-hydroxybutyryl-CoA epimerase: IAG44_06315.
  Long-chain trans-2-enoyl-[acyl-carrier protein] => Long-chain acyl-[acyl-carrier protein]. Long-chain acyl-[acyl-carrier protein] + NAD+ <=> Long-chain trans-2-enoyl-[acyl-carrier protein] + NADH + H+ (R13261, EC 1.3.1.118). Catalysed by meromycolic acid enoyl-[acyl-carrier protein] reductase: fabI (IAG44_31350).
  Very-long-chain trans-2-enoyl-[acyl-carrier protein] => Very-long-chain acyl-[acyl-carrier protein]. Very-long-chain acyl-[acyl-carrier protein] + NAD+ <=> Very-long-chain trans-2-enoyl-[acyl-carrier protein] + NADH + H+ (R13265, EC 1.3.1.118). Catalysed by meromycolic acid enoyl-[acyl-carrier protein] reductase: fabI.
  Ultra-long-chain mono-unsaturated trans-2-enoyl-[acyl-carrier protein] <=> Ultra-long-chain mono-unsaturated acyl-[acyl-carrier protein]. Ultra-long-chain mono-unsaturated acyl-[acyl-carrier protein] + NAD+ <=> Ultra-long-chain mono-unsaturated trans-2-enoyl-[acyl-carrier protein] + NADH + H+ (R13269, EC 1.3.1.118). Catalysed by meromycolic acid enoyl-[acyl-carrier protein] reductase: fabI.
  Ultra-long-chain di-unsaturated trans-2-enoyl-[acyl-carrier protein] <=> Ultra-long-chain di-unsaturated acyl-[acyl-carrier protein]. Ultra-long-chain di-unsaturated acyl-[acyl-carrier protein] + NAD+ <=> Ultra-long-chain di-unsaturated trans-2-enoyl-[acyl-carrier protein] + NADH + H+ (R13273, EC 1.3.1.118). Catalysed by meromycolic acid enoyl-[acyl-carrier protein] reductase: fabI.
  OPC8-CoA <=> trans-2-Enoyl-OPC8-CoA. OPC8-CoA + FAD <=> trans-2-Enoyl-OPC8-CoA + FADH2 (R07888, EC 1.3.3.6). Catalysed by acyl-CoA oxidase: IAG44_23670, IAG44_35880.
  3-Oxo-OPC8-CoA <=> OPC6-CoA. OPC6-CoA + Acetyl-CoA <=> CoA + 3-Oxo-OPC8-CoA (R07891, EC 2.3.1.16). Catalysed by acetyl-CoA acyltransferase: IAG44_09090, IAG44_33970.
  OPC6-CoA <=> trans-2-Enoyl-OPC6-CoA. OPC6-CoA + FAD <=> trans-2-Enoyl-OPC6-CoA + FADH2 (R07892, EC 1.3.3.6). Catalysed by acyl-CoA oxidase: IAG44_23670, IAG44_35880.
  3-Oxo-OPC6-CoA <=> OPC4-CoA. OPC4-CoA + Acetyl-CoA <=> CoA + 3-Oxo-OPC6-CoA (R07895, EC 2.3.1.16). Catalysed by acetyl-CoA acyltransferase: IAG44_09090, IAG44_33970.
  OPC4-CoA <=> trans-2-Enoyl-OPC4-CoA. OPC4-CoA + FAD <=> trans-2-Enoyl-OPC4-CoA + FADH2 (R07896, EC 1.3.3.6). Catalysed by acyl-CoA oxidase: IAG44_23670, IAG44_35880.
  3-Oxo-OPC4-CoA <=> (+)-7-Isojasmonic acid CoA. (+)-7-Isojasmonic acid CoA + Acetyl-CoA <=> CoA + 3-Oxo-OPC4-CoA (R07899, EC 2.3.1.16). Catalysed by acetyl-CoA acyltransferase: IAG44_09090, IAG44_33970.
  (2S)-Ethylmalonyl-CoA <=> (2R)-Ethylmalonyl-CoA (R09979, EC 5.1.99.1). Catalysed by methylmalonyl-CoA/ethylmalonyl-CoA epimerase: mce.
  (2R)-Ethylmalonyl-CoA <=> (2S)-Methylsuccinyl-CoA (R09292, EC 5.4.99.63). Catalysed by ethylmalonyl-CoA mutase: IAG44_07410.
  2-Oxoglutarate <=> L-Glutamate. L-Glutamate + NADP+ + H2O <=> 2-Oxoglutarate + Ammonia + NADPH + H+ (R00248, EC 1.4.1.13). Catalysed by glutamate synthase (NADPH) large chain: gltB (IAG44_30075); glutamate synthase (NADPH) small chain: IAG44_30080, IAG44_30395.
  D-Erythrose 4-phosphate + Glycerone phosphate <=> Sedoheptulose 1,7-bisphosphate. Sedoheptulose 1,7-bisphosphate <=> Glycerone phosphate + D-Erythrose 4-phosphate (R01829, EC 4.1.2.13). Catalysed by fructose-bisphosphate aldolase, class II: IAG44_05165, fbaA.
  Geranylgeranyl diphosphate <=> Prephytoene diphosphate. 2 Geranylgeranyl diphosphate <=> Diphosphate + Prephytoene diphosphate (R02065, EC 2.5.1.32). Catalysed by 15-cis-phytoene synthase: hpnD (IAG44_06215), IAG44_38760.
  Prephytoene diphosphate <=> 15-cis-Phytoene. Prephytoene diphosphate <=> Diphosphate + 15-cis-Phytoene (R04218, EC 2.5.1.32). Catalysed by 15-cis-phytoene synthase: hpnD, IAG44_38760.
  trans-Anhydromevalonate 5-phosphate <=> Isopentenyl phosphate. trans-Anhydromevalonate 5-phosphate <=> Isopentenyl phosphate + CO2 (R12895, EC 4.1.1.126). Catalysed by flavin prenyltransferase: IAG44_00890, IAG44_16755.
  Chorismate <=> 2-Amino-2-deoxyisochorismate. 2-Amino-2-deoxyisochorismate + L-Glutamate <=> Chorismate + L-Glutamine (R08956, EC 2.6.1.86). Catalysed by 2-amino-4-deoxychorismate synthase: IAG44_13940, IAG44_29595, IAG44_38340.
  2-Amino-2-deoxyisochorismate <=> (5S,6S)-6-Amino-5-hydroxycyclohexa-1,3-diene-1-carboxylate. 2-Amino-2-deoxyisochorismate + H2O <=> (5S,6S)-6-Amino-5-hydroxycyclohexa-1,3-diene-1-carboxylate + Pyruvate (R11463, EC 3.3.2.15). Catalysed by trans-2,3-dihydro-3-hydroxyanthranilic acid synthase: IAG44_13945, IAG44_38380.
  (1R,10aS)-1,4,10,10a-Tetrahydrophenazine-1-carboxylate <=> (10aS)-10,10a-Dihydrophenazine-1-carboxylate. (1R,10aS)-1,4,10,10a-Tetrahydrophenazine-1-carboxylate + Oxygen <=> (10aS)-10,10a-Dihydrophenazine-1-carboxylate + Hydrogen peroxide (R11491, EC 1.10.3.16). Catalysed by dihydrophenazinedicarboxylate synthase: phzG (IAG44_40270).
  Dolichyl phosphate D-mannose + [Protein]-L-serine <=> (Man)1 (Ser/Thr)1. Dolichyl phosphate D-mannose + [Protein]-L-serine <=> Dolichyl phosphate + G13027 (R07620, EC 2.4.1.109). Catalysed by dolichyl-phosphate-mannose-protein mannosyltransferase: IAG44_24080.
  (1R,6R)-6-Hydroxy-2-succinylcyclohexa-2,4-diene-1-carboxylate <=> 2-Succinylbenzoate. 2-Succinylbenzoate + H2O <=> (1R,6R)-6-Hydroxy-2-succinylcyclohexa-2,4-diene-1-carboxylate (R04031, EC 4.2.1.113). Catalysed by o-succinylbenzoate synthase: menC (IAG44_01890).
  L-Lysine <=> D-Lysine (R00460, EC 5.1.1.10). Catalysed by amino-acid racemase: IAG44_00640.
  D-Glycerate <=> 2-Phospho-D-glycerate. D-Glycerate + ATP <=> 2-Phospho-D-glycerate + ADP (R08572, EC 2.7.1.165). Catalysed by glycerate 2-kinase: IAG44_07440.
  N6-(L-1,3-Dicarboxypropyl)-L-lysine <=> L-Lysine. N6-(L-1,3-Dicarboxypropyl)-L-lysine + NAD+ + H2O <=> L-Lysine + 2-Oxoglutarate + NADH + H+ (R00715, EC 1.5.1.7). Catalysed by saccharopine dehydrogenase (NAD+, L-lysine forming): IAG44_06805.
  Pretetramid <=> 6-Methylpretetramide. S-Adenosyl-L-methionine + Pretetramid <=> S-Adenosyl-L-homocysteine + 6-Methylpretetramide (R09189, EC 2.1.1.-). Catalysed by C-methyltransferase: IAG44_38015.
  2-Phosphoglycolate <=> Glycolate. 2-Phosphoglycolate + H2O <=> Glycolate + Orthophosphate (R01334, EC 3.1.3.18). Catalysed by phosphoglycolate phosphatase: IAG44_22925.
  Glycolate + Oxygen <=> Glyoxylate + Hydrogen peroxide (R00475, EC 1.1.3.15). Catalysed by glycolate dehydrogenase FAD-linked subunit: IAG44_25465.
  Malonyl-[acp] methyl ester <=> 3-Ketoglutaryl-[acp] methyl ester. Malonyl-[acp] methyl ester + Malonyl-[acyl-carrier protein] <=> 3-Ketoglutaryl-[acp] methyl ester + CO2 + Acyl-carrier protein (R10115, EC 2.3.1.179). Catalysed by 3-oxoacyl-[acyl-carrier-protein] synthase II: IAG44_20145, IAG44_28180.
  3-Ketoglutaryl-[acp] methyl ester <=> 3-Hydroxyglutaryl-[acp] methyl ester. 3-Ketoglutaryl-[acp] methyl ester + NADPH + H+ <=> 3-Hydroxyglutaryl-[acp] methyl ester + NADP+ (R10116, EC 1.1.1.100). Catalysed by 3-oxoacyl-[acyl-carrier protein] reductase: IAG44_01205, IAG44_02960, IAG44_03055, IAG44_03515, IAG44_09595, IAG44_09645, IAG44_10400, IAG44_11620, IAG44_16720, IAG44_31260, fabG, IAG44_40285, IAG44_40525, IAG44_41390, IAG44_41400.
  Glutaryl-[acp] methyl ester <=> 3-Ketopimeloyl-[acp] methyl ester. Glutaryl-[acp] methyl ester + Malonyl-[acyl-carrier protein] <=> 3-Ketopimeloyl-[acp] methyl ester + CO2 + Acyl-carrier protein (R10119, EC 2.3.1.179). Catalysed by 3-oxoacyl-[acyl-carrier-protein] synthase II: IAG44_20145, IAG44_28180.
  3-Ketopimeloyl-[acp] methyl ester <=> 3-Hydroxypimeloyl-[acp] methyl ester. 3-Ketopimeloyl-[acp] methyl ester + NADPH + H+ <=> 3-Hydroxypimeloyl-[acp] methyl ester + NADP+ (R10120, EC 1.1.1.100). Catalysed by 3-oxoacyl-[acyl-carrier protein] reductase: IAG44_01205, IAG44_02960, IAG44_03055, IAG44_03515, IAG44_09595, IAG44_09645, IAG44_10400, IAG44_11620, IAG44_16720, IAG44_31260, fabG, IAG44_40285, IAG44_40525, IAG44_41390, IAG44_41400.
  alpha-D-Sedoheptulopyranose 7-phosphate <=> 2-epi-5-epi-Valiolone. alpha-D-Sedoheptulopyranose 7-phosphate <=> 2-epi-5-epi-Valiolone + Orthophosphate (R10937, EC 4.2.3.152). Catalysed by 2-epi-5-epi-valiolone synthase: IAG44_34870.
  Uridine <=> alpha-D-Ribose 1-phosphate. Uridine + Orthophosphate <=> Uracil + alpha-D-Ribose 1-phosphate (R01876, EC 2.4.2.3). Catalysed by uridine phosphorylase: IAG44_32135.
  D-Ribulose 1-phosphate <=> Glycerone phosphate. D-Ribulose 1-phosphate <=> Glycerone phosphate + Glycolaldehyde (R12696, EC 4.1.2.17). Catalysed by L-fuculose-phosphate aldolase: IAG44_09515, IAG44_31195.
  Demethylmenaquinol <=> Menaquinol. Demethylmenaquinol + S-Adenosyl-L-methionine <=> Menaquinol + S-Adenosyl-L-homocysteine (R09736, EC 2.1.1.163). Catalysed by demethylmenaquinone methyltransferase / 2-methoxy-6-polyprenyl-1,4-benzoquinol methylase: IAG44_16645.
  4-Hydroxybenzoate + all-trans-Polyprenyl diphosphate <=> 4-Hydroxy-3-polyprenylbenzoate. all-trans-Polyprenyl diphosphate + 4-Hydroxybenzoate <=> 4-Hydroxy-3-polyprenylbenzoate + Diphosphate (R05000, EC 2.5.1.39). Catalysed by 4-hydroxybenzoate polyprenyltransferase: IAG44_16765.
  4-Hydroxy-3-polyprenylbenzoate <=> 2-Polyprenylphenol. 2-Polyprenylphenol + CO2 <=> 4-Hydroxy-3-polyprenylbenzoate (R04985, EC 4.1.1.98). Catalysed by 4-hydroxy-3-polyprenylbenzoate decarboxylase: IAG44_16770; flavin prenyltransferase: IAG44_00890, IAG44_16755.
  2-Methoxy-6-all-trans-polyprenyl-1,4-benzoquinol <=> 5-Methoxy-2-methyl-3-(all-trans-polyprenyl)benzene-1,4-diol. S-Adenosyl-L-methionine + 2-Methoxy-6-all-trans-polyprenyl-1,4-benzoquinol <=> S-Adenosyl-L-homocysteine + 5-Methoxy-2-methyl-3-(all-trans-polyprenyl)benzene-1,4-diol (R09737, EC 2.1.1.201). Catalysed by demethylmenaquinone methyltransferase / 2-methoxy-6-polyprenyl-1,4-benzoquinol methylase: IAG44_16645.
  UDP-glucose <=> UDP-glucuronate. UDP-glucose + H2O + 2 NAD+ <=> UDP-glucuronate + 2 NADH + 2 H+ (R00286, EC 1.1.1.22). Catalysed by UDPglucose 6-dehydrogenase: IAG44_24780, IAG44_40135.
  D-Xylulose <=> D-Xylulose 5-phosphate. ATP + D-Xylulose <=> ADP + D-Xylulose 5-phosphate (R01639, EC 2.7.1.17). Catalysed by xylulokinase: IAG44_27870, xylB (IAG44_34590).
  (Z)-But-2-ene-1,2,3-tricarboxylate <=> (2S,3R)-3-Hydroxybutane-1,2,3-tricarboxylate. (2S,3R)-3-Hydroxybutane-1,2,3-tricarboxylate <=> (Z)-But-2-ene-1,2,3-tricarboxylate + H2O (R04425, EC 4.2.1.99). Catalysed by aconitate hydratase A / 2-methylisocitrate dehydratase: acnA.
  L-Galactose <=> L-Galactono-1,4-lactone. L-Galactose + NAD+ <=> L-Galactono-1,4-lactone + NADH + H+ (R07675, EC 1.1.1.122). Catalysed by D-threo-aldose 1-dehydrogenase: IAG44_35130.
  Oxaloacetate <=> L-Aspartate. L-Aspartate + 2-Oxoglutarate <=> Oxaloacetate + L-Glutamate (R00355, EC 2.6.1.1). Catalysed by aspartate aminotransferase: IAG44_16160.
  Pyruvate <=> L-Alanine. L-Alanine + 2-Oxoglutarate <=> Pyruvate + L-Glutamate (R00258, EC 2.6.1.2). Catalysed by alanine-synthesizing transaminase: IAG44_08015, IAG44_14345.
  (6Z,9Z,12Z,15Z,18Z,21Z)-Tetracosahexaenoyl-CoA => (2E,6Z,9Z,12Z,15Z,18Z,21Z)-Tetracosaheptaenoyl-CoA. (6Z,9Z,12Z,15Z,18Z,21Z)-Tetracosahexaenoyl-CoA + Oxygen <=> (2E,6Z,9Z,12Z,15Z,18Z,21Z)-Tetracosaheptaenoyl-CoA + Hydrogen peroxide (R07934, EC 1.3.3.6). Catalysed by acyl-CoA oxidase: IAG44_23670, IAG44_35880.
  (6Z,9Z,12Z,15Z,18Z)-Tetracosapentaenoyl-CoA => (2E,6Z,9Z,12Z,15Z,18Z)-Tetracosahexaenoyl-CoA. (6Z,9Z,12Z,15Z,18Z)-Tetracosapentaenoyl-CoA + Oxygen <=> (2E,6Z,9Z,12Z,15Z,18Z)-Tetracosahexaenoyl-CoA + Hydrogen peroxide (R07950, EC 1.3.3.6). Catalysed by acyl-CoA oxidase: IAG44_23670, IAG44_35880.
  N-Acetyl-L-citrulline <=> L-Citrulline. N-Acetyl-L-citrulline + H2O <=> Acetate + L-Citrulline (R09107, EC 3.5.1.16). Catalysed by acetylornithine deacetylase: IAG44_37490.
  Anthraniloyl-CoA <=> 2-Methylquinolin-4-ol. Anthraniloyl-CoA + 2 Malonyl-CoA <=> 2-Methylquinolin-4-ol + 3 CO2 + 3 CoA (R12049, EC 2.3.1.-). Catalysed by acyl carrier protein: IAG44_01150, IAG44_01815, IAG44_05760, IAG44_26615, IAG44_28185, IAG44_38100.
  Indoleglycerol phosphate <=> Indole. Indoleglycerol phosphate <=> Indole + D-Glyceraldehyde 3-phosphate (R02340, EC 4.2.1.20). Catalysed by tryptophan synthase alpha chain: trpA, IAG44_30020; tryptophan synthase beta chain: trpB.
  Mycinamicin VIII <=> Mycinamicin VII. Mycinamicin VIII + NADPH + Oxygen + H+ <=> Mycinamicin VII + NADP+ + H2O (R10875, EC 1.14.13.-). Catalysed by mycinamicin VIII C21 methyl hydroxylase: IAG44_15950.
  Acetate <=> Acetyl-CoA. ATP + Acetate + CoA <=> AMP + Diphosphate + Acetyl-CoA (R00235, EC 6.2.1.1). Catalysed by acetyl-CoA synthetase: IAG44_08065, acs (IAG44_18085).
  5,10-Methylenetetrahydrofolate <=> 5-Methyltetrahydrofolate. 5-Methyltetrahydrofolate + NAD+ <=> 5,10-Methylenetetrahydrofolate + NADH + H+ (R07168, EC 1.5.1.54). Catalysed by methylenetetrahydrofolate reductase (NADH): IAG44_05985, metF (IAG44_29680).
  2-Oxo-3-hydroxy-4-phosphobutanoate <=> O-Phospho-4-hydroxy-L-threonine. O-Phospho-4-hydroxy-L-threonine + 2-Oxoglutarate <=> 2-Oxo-3-hydroxy-4-phosphobutanoate + L-Glutamate (R05085, EC 2.6.1.52). Catalysed by phosphoserine aminotransferase: serC.
  Pyridoxine phosphate <=> Pyridoxal phosphate. Pyridoxine phosphate + Oxygen <=> Hydrogen peroxide + Pyridoxal phosphate (R00278, EC 1.4.3.5). Catalysed by pyridoxamine 5'-phosphate oxidase: pdxH (IAG44_23165), IAG44_23360.
  L-4-Hydroxyphenylglycine + L-Arginine + L-Serine <=> Nocardicin G. 5 ATP + 3 L-4-Hydroxyphenylglycine + L-Arginine + L-Serine + H2O <=> 5 AMP + 5 Diphosphate + Nocardicin G + L-4-Hydroxyphenylglycyl-L-arginine (R10880). Catalysed by MbtH protein: IAG44_03590, IAG44_04220, IAG44_39335, IAG44_40645.
  D-Galactonate <=> 2-Dehydro-3-deoxy-D-galactonate. D-Galactonate <=> 2-Dehydro-3-deoxy-D-galactonate + H2O (R03033, EC 4.2.1.6). Catalysed by galactonate dehydratase: IAG44_28125.
  O-Phospho-L-serine <=> N-[(2S)-2-Amino-2-carboxyethyl]-L-glutamate. O-Phospho-L-serine + L-Glutamate <=> N-[(2S)-2-Amino-2-carboxyethyl]-L-glutamate + Orthophosphate (R11705, EC 2.5.1.140). Catalysed by N-(2-amino-2-carboxyethyl)-L-glutamate synthase: sbnA (IAG44_40615).
  Phosphoenolpyruvate <=> 3-Phosphonopyruvate (R00661, EC 5.4.2.9). Catalysed by phosphoenolpyruvate phosphomutase: IAG44_40255.
  Thiamin monophosphate <=> Thiamine. Thiamin monophosphate + H2O <=> Thiamine + Orthophosphate (R02135, EC 3.1.3.100). Catalysed by ribosome biogenesis GTPase / thiamine phosphate phosphatase: rsgA (IAG44_01215), rsgA (IAG44_08235), rsgA (IAG44_13250).
  L-Tryptophan <=> Tryptamine. L-Tryptophan <=> Tryptamine + CO2 (R00685, EC 4.1.1.105, 4.1.1.28). Catalysed by aromatic-L-amino-acid/L-tryptophan decarboxylase: IAG44_40920.
  2-trans,6-trans-Farnesal <=> Farnesoic acid. 2-trans,6-trans-Farnesal + NAD+ + H2O <=> Farnesoic acid + NADH + H+ (R08146, EC 1.2.1.3). Catalysed by aldehyde dehydrogenase (NAD+): IAG44_02745, IAG44_14760, IAG44_17455, IAG44_28515, IAG44_36410.
  (S)-Malate <=> Glyoxylate. (S)-Malate + CoA <=> Acetyl-CoA + H2O + Glyoxylate (R00472, EC 2.3.3.9). Catalysed by malate synthase: IAG44_07975.
  L-Threonine <=> 2-Oxobutanoate. L-Threonine <=> 2-Oxobutanoate + Ammonia (R00996, EC 4.3.1.19). Catalysed by threonine dehydratase: IAG44_14510.
  (Gal)1 (GlcNAc)2 (S)1 <=> (Gal)1 (GlcNAc)1 (S)1. G13074 + H2O <=> G01391 + N-Acetyl-D-glucosamine (R07809, EC 3.2.1.52). Catalysed by hexosaminidase: IAG44_15020.
  (Gal)1 (GlcNAc)2 (S)2 <=> (Gal)1 (GlcNAc)1 (S)1. G13073 + H2O <=> G01391 + N-Acetyl-D-glucosamine 6-sulfate (R07810, EC 3.2.1.52). Catalysed by hexosaminidase: IAG44_15020.
  L-Cystathionine <=> L-Cysteine. L-Cystathionine + H2O <=> L-Cysteine + Ammonia + 2-Oxobutanoate (R01001, EC 4.4.1.1). Catalysed by cystathionine gamma-lyase: IAG44_20910.
  7,8-Dihydroneopterin 3'-triphosphate <=> 6-Pyruvoyltetrahydropterin. 7,8-Dihydroneopterin 3'-triphosphate <=> 6-Pyruvoyltetrahydropterin + Triphosphate (R04286, EC 4.2.3.12). Catalysed by 6-pyruvoyltetrahydropterin/6-carboxytetrahydropterin synthase: IAG44_36320.
  N-Acetyl-D-mannosamine 6-phosphate <=> N-Acetylneuraminate 9-phosphate. N-Acetylneuraminate 9-phosphate + Orthophosphate <=> N-Acetyl-D-mannosamine 6-phosphate + Phosphoenolpyruvate + H2O (R04435, EC 2.5.1.56). Catalysed by N-acetylneuraminate synthase: IAG44_14945.
  L-Tyrosine <=> Tyramine. L-Tyrosine <=> Tyramine + CO2 (R00736, EC 4.1.1.28). Catalysed by aromatic-L-amino-acid/L-tryptophan decarboxylase: IAG44_40920.
  Very-long-chain acyl-CoA <=> Very-long-chain alpha-carboxyacyl-CoA. ATP + Very-long-chain acyl-CoA + HCO3- <=> ADP + Orthophosphate + Very-long-chain alpha-carboxyacyl-CoA (R13256, EC 6.4.1.-). Catalysed by acetyl-CoA/propionyl-CoA/long-chain acyl-CoA carboxylase, biotin carboxylase, biotin carboxyl carrier protein: IAG44_14720, IAG44_41415; propionyl-CoA/long-chain acyl-CoA carboxylase carboxyl transferase subunit: IAG44_14695; acyl-CoA carboxylase epsilon subunit: IAG44_14700.
  (2R)-3-Sulfolactate <=> 3-Sulfopyruvate. (2R)-3-Sulfolactate + NAD+ <=> 3-Sulfopyruvate + NADH + H+ (R07136, EC 1.1.1.37). Catalysed by malate dehydrogenase: IAG44_15285.
  Propanoyl-CoA <=> Propenoyl-CoA. Propanoyl-CoA + Oxygen <=> Propenoyl-CoA + Hydrogen peroxide (R12356, EC 1.3.3.6). Catalysed by acyl-CoA oxidase: IAG44_23670, IAG44_35880.
  3-Oxopropanoate <=> Acetyl-CoA. 3-Oxopropanoate + CoA + NAD+ <=> Acetyl-CoA + CO2 + NADH + H+ (R00705, EC 1.2.1.18, 1.2.1.27). Catalysed by malonate-semialdehyde dehydrogenase (acetylating) / methylmalonate-semialdehyde dehydrogenase: mmsA (IAG44_26435).
  3-Oxopropanoate <=> Acetyl-CoA. 3-Oxopropanoate + CoA + NADP+ <=> Acetyl-CoA + CO2 + NADPH + H+ (R00706, EC 1.2.1.18). Catalysed by malonate-semialdehyde dehydrogenase (acetylating) / methylmalonate-semialdehyde dehydrogenase: mmsA.
  3,4-Dihydroxyphenylacetate <=> 2-Hydroxy-5-carboxymethylmuconate semialdehyde. 3,4-Dihydroxyphenylacetate + Oxygen <=> 2-Hydroxy-5-carboxymethylmuconate semialdehyde (R03303, EC 1.13.11.15). Catalysed by 3,4-dihydroxyphenylacetate 2,3-dioxygenase: IAG44_38985.
  5-Carboxymethyl-2-hydroxymuconate <=> 5-Carboxy-2-oxohept-3-enedioate (R04379, EC 5.3.3.10). Catalysed by 5-carboxymethyl-2-hydroxymuconate isomerase: IAG44_29025.
  Cyclohexane-1-carboxylate <=> Cyclohexane-1-carbonyl-CoA. Cyclohexane-1-carboxylate + CoA + ATP <=> Cyclohexane-1-carbonyl-CoA + AMP + Diphosphate (R05620, EC 6.2.1.-). Catalysed by cyclohexanecarboxylate-CoA ligase: IAG44_07765.
  (GalNAc)2 (GlcA)1 (S)1 <=> DWA-2. G13043 + H2O <=> DWA-2 + N-Acetylgalactosamine (R07824, EC 3.2.1.35). Catalysed by hyaluronoglucosaminidase: IAG44_04630, IAG44_37670.
  3-Aminopropanal <=> beta-Alanine. 3-Aminopropanal + NAD+ + H2O <=> beta-Alanine + NADH + H+ (R00904, EC 1.2.1.3). Catalysed by aldehyde dehydrogenase (NAD+): IAG44_02745, IAG44_14760, IAG44_17455, IAG44_28515, IAG44_36410.
  L-Aspartate <=> (2S)-2-Nitrobutanedioate. L-Aspartate + 3 NADPH + 3 H+ + 3 Oxygen <=> (2S)-2-Nitrobutanedioate + 3 NADP+ + 4 H2O (R12907, EC 1.14.13.248). Catalysed by L-aspartate N-monooxygenase (nitrosuccinate-forming): IAG44_28380, IAG44_34520.
  (2S)-2-Nitrobutanedioate <=> Nitrite. (2S)-2-Nitrobutanedioate <=> Fumarate + Nitrite (R12947, EC 4.3.99.5). Catalysed by nitrosuccinate lyase: pcaB (IAG44_34515).
  8-Amino-7-(carboxyamino)nonanoate <=> Dethiobiotin. 8-Amino-7-(carboxyamino)nonanoate + ATP <=> Dethiobiotin + ADP + Orthophosphate (R12934, EC 6.3.3.3). Catalysed by dethiobiotin synthetase: bioD.
  D-Glucose 1-phosphate <=> CDP-glucose. CTP + D-Glucose 1-phosphate <=> Diphosphate + CDP-glucose (R00956, EC 2.7.7.33). Catalysed by glucose-1-phosphate cytidylyltransferase: IAG44_00780.
  UDP-N-acetyl-alpha-D-glucosamine <=> UDP-N-acetyl-2-amino-2-deoxy-D-glucuronate. UDP-N-acetyl-alpha-D-glucosamine + 2 NAD+ + H2O <=> UDP-N-acetyl-2-amino-2-deoxy-D-glucuronate + 2 NADH + 2 H+ (R00421, EC 1.1.1.136). Catalysed by UDP-N-acetyl-D-glucosamine dehydrogenase: IAG44_07785, IAG44_15545.
  Decaprenol phosphate + UDP-N-acetyl-D-glucosamine <=> GlcNAc-pyrophosphoryldecaprenol. UDP-N-acetyl-D-glucosamine + Decaprenol phosphate <=> UMP + GlcNAc-pyrophosphoryldecaprenol (R12075, EC 2.7.8.35). Catalysed by UDP-GlcNAc:undecaprenyl-phosphate/decaprenyl-phosphate GlcNAc-1-phosphate transferase: IAG44_12455, IAG44_18645.
  1D-myo-Inositol 3-phosphate <=> myo-Inositol. 1D-myo-Inositol 3-phosphate + H2O <=> myo-Inositol + Orthophosphate (R01187, EC 3.1.3.25). Catalysed by myo-inositol-1(or 4)-monophosphatase: IAG44_09925, IAG44_18915.
  L-Arginine <=> Agmatine. L-Arginine <=> Agmatine + CO2 (R00566, EC 4.1.1.19). Catalysed by arginine decarboxylase: IAG44_20065; arginine decarboxylase: IAG44_42330.
  gamma-Glutamyl-gamma-aminobutyraldehyde <=> 4-(L-gamma-Glutamylamino)butanoate. gamma-Glutamyl-gamma-aminobutyraldehyde + NAD+ + H2O <=> 4-(L-gamma-Glutamylamino)butanoate + NADH + H+ (R07417, EC 1.2.1.99). Catalysed by 4-(gamma-glutamylamino)butanal dehydrogenase: IAG44_39005.
  gamma-Glutamyl-gamma-aminobutyraldehyde <=> 4-(L-gamma-Glutamylamino)butanoate. gamma-Glutamyl-gamma-aminobutyraldehyde + NADP+ + H2O <=> 4-(L-gamma-Glutamylamino)butanoate + NADPH + H+ (R07418, EC 1.2.1.99). Catalysed by 4-(gamma-glutamylamino)butanal dehydrogenase: IAG44_39005.
  5-Hydroxy-L-tryptophan <=> Serotonin. 5-Hydroxy-L-tryptophan <=> Serotonin + CO2 (R02701, EC 4.1.1.28). Catalysed by aromatic-L-amino-acid/L-tryptophan decarboxylase: IAG44_40920.
  L-Arginine <=> Guanidinoacetate. L-Arginine + Glycine <=> L-Ornithine + Guanidinoacetate (R00565, EC 2.1.4.1). Catalysed by glycine amidinotransferase: IAG44_38835.
  2-Oxo-2,3-dihydrofuran-5-acetate <=> 3-Oxoadipate. 2-Oxo-2,3-dihydrofuran-5-acetate + H2O <=> 3-Oxoadipate (R02991, EC 3.1.1.24). Catalysed by 3-oxoadipate enol-lactonase / 4-carboxymuconolactone decarboxylase: pcaC (IAG44_06455), pcaC (IAG44_07690).
  1-Acyl-sn-glycerol 3-phosphate <=> Phosphatidate. Phosphatidate + CoA <=> 1-Acyl-sn-glycerol 3-phosphate + Acyl-CoA (R02241, EC 2.3.1.51). Catalysed by 1-acyl-sn-glycerol-3-phosphate acyltransferase: IAG44_04880, IAG44_29575, IAG44_31620, IAG44_32735, IAG44_34305.
  1,2-Diacyl-sn-glycerol <=> Triacylglycerol. Triacylglycerol + CoA <=> 1,2-Diacyl-sn-glycerol + Acyl-CoA (R02251, EC 2.3.1.20). Catalysed by wax synthase / diacylglycerol O-acyltransferase: IAG44_35050, IAG44_39675.
  (S)-beta-Tyrosyl-[pcp] <=> (S)-3-Chloro-beta-tyrosyl-[pcp]. (S)-beta-Tyrosyl-[pcp] + FADH2 + Cl- + Oxygen + H+ <=> (S)-3-Chloro-beta-tyrosyl-[pcp] + FAD + 2 H2O (R11368, EC 1.14.19.-). Catalysed by flavin reductase: IAG44_05480.
  3-Hydroxy-6,7,8-trimethoxy-2-naphthoate <=> 3-Hydroxy-7,8-dimethoxy-6-isopropoxy-2-naphthoate (R11389). Catalysed by radical SAM C-methyltransferase: IAG44_01145.
  cis-4-Hydroxy-D-proline <=> 1-Pyrroline-4-hydroxy-2-carboxylate. cis-4-Hydroxy-D-proline + Acceptor <=> 1-Pyrroline-4-hydroxy-2-carboxylate + Reduced acceptor (R11428, EC 1.5.99.-). Catalysed by D-hydroxyproline dehydrogenase subunit beta: IAG44_06920; D-hydroxyproline dehydrogenase subunit alpha: IAG44_06930.

This pathway is Metabolic pathways - Streptomyces roseirectus.
KEGG pathway sroi01100
